One subsystem of 463025.4 (emmamglass/ProbioticsAndWomensHealth), a genome-scale metabolic model of Bordetella bronchialis: 6 reactions and 12 genes.
The model file names no subsystems; reactions are grouped by the subsystem or pathway that their identifiers have in BiGG, VMH, KEGG or MetaCyc, so a group may be only a fragment of its pathway.
Identifiers like mhos:CXR34_04550 are KEGG genes, often of other species, which seem to stand in for this genome's matching genes.

- ATP + D-Glucose ⇌ D-glucose-6-phosphate + ADP + H+ in the cytosol. Hexokinase (EC 2.7.1.1, 2.7.1.2), encoded by mhos:CXR34_04550 or rgu:A4W93_04245 or aon:DEH84_11885.
- Inositol 3-phosphate + H2O → Phosphate + L-Inositol in the cytosol. Myo-Inositol-1(Or 4)-Monophosphatase (EC 3.1.3.25), encoded by bbro:BAU06_07125 or rle:RL2621 or bbro:BAU06_20270.
- Glucose-1-phosphate + TTP ⇌ PPi + dTDPglucose in the cytosol. Dttp:Alpha-D-Glucose-1-Phosphate Thymidylyltransferase (EC 2.7.7.24), encoded by xyl:ET495_09035 or bbro:BAU06_24845.
- dTDPglucose → H2O + dTDP-4-oxo-6-deoxy-D-glucose in the cytosol. Dtdp-Glucose 4,6-Dehydratase (EC 4.2.1.46), encoded by bbro:BAU06_24855.
- dTDP-4-oxo-6-deoxy-D-glucose ⇌ dTDP-4-oxo-L-rhamnose in the cytosol. dTDP-4-dehydro-6-deoxy-D-glucose 3,5-epimerase (EC 5.1.3.13), encoded by bbro:BAU06_24780 or lib:E4T55_12895.
- dTDP-4-oxo-L-rhamnose + NADPH + H+ ⇌ dTDP-rhamnose + NADP in the cytosol. Dtdp-4-Dehydrorhamnose Reductase (EC 1.1.1.133), encoded by bbro:BAU06_24850.

Genes: bbro:BAU06_24850, mhos:CXR34_04550, rgu:A4W93_04245, aon:DEH84_11885, bbro:BAU06_24780, lib:E4T55_12895, bbro:BAU06_24855, bbro:BAU06_07125, rle:RL2621, bbro:BAU06_20270, xyl:ET495_09035, bbro:BAU06_24845

Subsystem: Streptomycin biosynthesis